One subsystem of Gut microbiome atlas model msp_0350, a genome-scale metabolic model of Fournierella massiliensis (metagenomic species pangenome msp_0350): 5 reactions.
The model file names no subsystems; reactions are grouped by the subsystem or pathway that their identifiers have in BiGG, VMH, KEGG or MetaCyc, so a group may be only a fragment of its pathway.

1. butyraldehyde:NAD+ oxidoreductase (CoA-acetylating), EC 1.2.1.10, 1.2.1.57
   NAD + CoA + Butanal => NADH + H+ + Butyryl-CoA  (cytosol)

2. (S,S)-Butane-2,3-diol:NAD+ oxidoreductase, EC 1.1.1.76
   NADH + H+ + ACTN => NAD + (S,S)-2,3-Butanediol  (cytosol)

3. rxn02768, EC 4.2.1.-
   H2O + Glutaconyl-1-CoA <=> 2-Hydroxyglutaryl-CoA  (cytosol)

4. (E)-Glutaconate CoA-transferase, EC 2.8.3.12
   Acetyl-CoA + 2-Hydroxyglutarate <=> Acetate + 2-Hydroxyglutaryl-CoA  (cytosol)

5. 3-Butyn-1-al:NAD+ oxidoreductase, EC 1.2.1.3
   H2O + NAD + 3-Butyn-1-al => NADH + 2 H+ + 3-Butynoate  (cytosol)

Subsystem: Butanoate metabolism